One subsystem of AGORA2 Streptococcus mutans TCI 191, a genome-scale metabolic model of Streptococcus mutans TCI 191, version 2.01: 6 reactions and 10 genes.

- L-arginine + Glyceraldehyde 3-phosphate <=> H+ + L-N2-(2-Carboxyethyl)arginine + phosphate in the cytosol. D-Glyceraldehyde 3-phosphate phosphatase, encoded by K9I_RS0106775 or K9I_RS0106555 or WP_002262980.1 or murA [WP_002262937.1].
- CO2 + H2O <=> H+ + Bicarbonate in the cytosol. Carboxylic Acid Dissociation (EC 4.2.1.1), encoded by (K9I_RS0106885 or K9I_RS0101340) or (WP_032506302.1 or WP_002262519.1). MetaNetX MNXR2856.
- 2-Hydroxymethylnaphthalene + NAD+ <=> 2-Naphthaldehyde + H+ + NADH in the cytosol. alcohol:NAD+ oxidoreductase, encoded by K9I_RS0108075 or K9I_RS0100640.
- 1-Hydroxymethylnaphthalene + NAD+ <=> 1-Naphthaldehyde + H+ + NADH in the cytosol. alcohol:NAD+ oxidoreductase, encoded by K9I_RS0100640 or K9I_RS0108075.
- Primary alcohol + NAD+ <=> Aldehyde + H+ + NADH in the cytosol. primary_alcohol:NAD+ oxidoreductase, encoded by K9I_RS0100640 or K9I_RS0108075.
- Secondary alcohol + NAD+ <=> H+ + Ketone + NADH in the cytosol. Secondary_alcohol:NAD+ oxidoreductase, encoded by K9I_RS0100640 or K9I_RS0108075.

Genes: K9I_RS0106775, K9I_RS0106555, WP_002262980.1, murA, K9I_RS0106885, K9I_RS0101340, WP_032506302.1, WP_002262519.1, K9I_RS0108075, K9I_RS0100640

Subsystem: Miscellaneous